One subsystem of Path2Models BMID000000140523, a genome-scale metabolic model of Corynebacterium diphtheriae (strain ATCC 27012 / C7 (beta)): 2 reactions and 1 gene.
The model assigns no subsystems; reactions are grouped by the KEGG pathway of their KEGG reaction, so a group may be only a fragment of its pathway. Arrows are two-way because the pipeline did not curate directions.

1. retinol:NAD+ oxidoreductase, EC 1.1.1.1, 1.1.1.105
   H(+) + NADH(2-) + retinal <-> all-trans-retinol + NAD(+)  (intracellular)
   Genes: CDC7B_2086
   KEGG R02124

2. retinol: NADP+ oxidoreductase, EC 1.1.1.-, 1.1.1.105, 1.1.1.300
   H(+) + retinal + NADPH <-> all-trans-retinol + NADP(+)  (intracellular)
   Genes: CDC7B_2086
   KEGG R08379

Subsystem: Retinol metabolism